6-hydroxymethyl-dihydropterin diphosphate biosynthesis I in an organism or community that the file does not name
Subsystem of B_thetaiotaomicron_VPI5482 (cumbof/muODE), a genome-scale metabolic model of an organism or community that the file does not name. It holds 6 reactions and 1 gene.

reaction | equation | compartment | EC | gene rule | PMID
GTP 7,8-8,9-dihydrolase | H2O + GTP -> 2 H+ + Formate + 7,8-Dihydroneopterin 3'-triphosphate | cytosol | 3.5.4.16 | NC_004663_1_4034 | -
formamidopyrimidine nucleoside triphosphate amidohydrolase | H2O + Formamidopyrimidine nucleoside triphosphate <-> H+ + Formate + 2,5-Diaminopyrimidine nucleoside triphosphate | cytosol | 3.5.4.16 | NC_004663_1_4034 | -
2,5-Diaminopyrimidine nucleoside triphosphate mutase | 2,5-Diaminopyrimidine nucleoside triphosphate <-> 2,5-Diamino-6-(5'-triphosphoryl-3',4'-trihydroxy-2'-oxopentyl)- amino-4-oxopyrimidine | cytosol | 3.5.4.16 | NC_004663_1_4034 | -
2-Amino-4-hydroxy-6-(erythro-1,2,3-trihydroxypropyl) dihydropteridine triphosphate hydrolase | 2,5-Diamino-6-(5'-triphosphoryl-3',4'-trihydroxy-2'-oxopentyl)- amino-4-oxopyrimidine -> H2O + 7,8-Dihydroneopterin 3'-triphosphate | cytosol | 3.5.4.16 | NC_004663_1_4034 | -
GTP 8,9-hydrolase | H2O + GTP -> H+ + Formamidopyrimidine nucleoside triphosphate | cytosol | 3.5.4.16 | NC_004663_1_4034 | -
2-amino-4-hydroxy-6-(D-erythro-1,2,3-trihydroxypropyl)-7,8-dihydropteridine glycolaldehyde-lyase | Dihydroneopterin -> Glycolaldehyde + 6-hydroxymethyl dihydropterin | cytosol | 4.1.2.25 | - | -